Histidine metabolism in Lactiplantibacillus plantarum
Subsystem of Lactobacillus plantarum strain RI-266 (Tjmoutinho/Lactobacillus), a genome-scale metabolic model of Lactiplantibacillus plantarum. It holds 15 reactions and 15 genes.
The model file names no subsystems; reactions are grouped by the subsystem or pathway that their identifiers have in BiGG, VMH, KEGG or MetaCyc, so a group may be only a fragment of its pathway.

- 2-Oxoglutarate + L-histidinol-phosphate ⇌ L-Glutamate + imidazole acetol-phosphate in the cytosol. 5-Amino-2-oxopentanoate:2-oxoglutarate aminotransferase (EC 2.6.1.9), encoded by 1590_._371_._peg_._634.
- L-Glutamate + Formamide → H2O + N-Formimino-L-glutamate in the cytosol. N-Formimino-L-glutamate formiminohydrolase (EC 3.5.3.8), encoded by 1590_._371_._peg_._3347.
- L-Glutamate + 5-Formiminotetrahydrofolate ⇌ Tetrahydrofolate + N-Formimino-L-glutamate in the cytosol. 5-Formiminotetrahydrofolate:L-glutamate N-formiminotransferase (EC 2.1.2.5), encoded by 1590_._371_._peg_._2552.
- ATP + PRPP → PPi + H+ + Phosphoribosyl-ATP in the cytosol. 1-(5-phospho-D-ribosyl)-ATP:diphosphate phospho-alpha-D-ribosyl-transferase (EC 2.4.2.17), encoded by 1590_._371_._peg_._625.
- H2O + Phosphoribosyl-ATP → PPi + 2 H+ + Phosphoribosyl-AMP in the cytosol. Phosphoribosyl-ATP pyrophosphohydrolase (EC 3.6.1.31), encoded by 1590_._371_._peg_._632 and 1590_._371_._peg_._633.
- H2O + Phosphoribosyl-AMP ⇌ phosphoribosylformiminoaicar-phosphate in the cytosol. 1-(5-phospho-D-ribosyl)-AMP 1,6-hydrolase (EC 3.5.4.19), encoded by 1590_._371_._peg_._632 and 1590_._371_._peg_._633.
- H+ + phosphoribosylformiminoaicar-phosphate ⇌ phosphoribulosylformimino-AICAR-phosphate in the cytosol. N-(5'-Phospho-D-ribosylformimino)-5-amino-1- (5''-phospho-D-ribosyl)-4-imidazolecarboxamide ketol-isomerase (EC 5.3.1.16), encoded by 1590_._371_._peg_._630.
- L-Glutamine + phosphoribulosylformimino-AICAR-phosphate → L-Glutamate + 2 H+ + D-erythro-imidazol-glycerol-phosphate + AICAR in the cytosol. Imidazole-glycerol-3-phosphate synthase (EC 2.4.2.-, 4.1.3.-, 4.3.2.10), encoded by 1590_._371_._peg_._631.
- D-erythro-imidazol-glycerol-phosphate → H2O + imidazole acetol-phosphate in the cytosol. D-erythro-1-(Imidazol-4-yl)glycerol 3-phosphate hydro-lyase (EC 4.2.1.19), encoded by 1590_._371_._peg_._628 or 1590_._371_._peg_._1222.
- H2O + L-histidinol-phosphate → Phosphate + L-Histidinol in the cytosol. L-Histidinol-phosphate phosphohydrolase (EC 3.1.3.15), encoded by 1590_._371_._peg_._624.
- NAD + L-Histidinol ⇌ NADH + H+ + L-Histidinal in the cytosol. L-Histidinol:NAD+ oxidoreductase (EC 1.1.1.23), encoded by 1590_._371_._peg_._627 or 1590_._371_._peg_._627.
- H2O + NAD + L-Histidinal → NADH + 2 H+ + L-Histidine in the cytosol. L-Histidinal:NAD+ oxidoreductase (EC 1.1.1.23), encoded by 1590_._371_._peg_._627 or 1590_._371_._peg_._627.
- H2O + Anserine ⇌ beta-Alanine + 1-Methylhistidine in the cytosol. beta-Alanyl-N(pai)-methyl-L-histidine hydrolase (EC 3.4.13.20, 3.4.13.5), encoded by 1590_._371_._peg_._2730.
- H2O + N-Formyl-L-aspartate ⇌ L-Aspartate + Formate in the cytosol. N-Formyl-L-aspartate amidohydrolase (EC 3.5.1.15, 3.5.1.8), encoded by 1590_._371_._peg_._587.
- H2O + NAD + Imidazole acetaldehyde → NADH + 2 H+ + 4-Imidazoleacetate in the cytosol. Imidazole acetaldehyde:NAD+ oxidoreductase (EC 1.2.1.3), encoded by 1590_._371_._peg_._3405.